Organism: Homo sapiens

## Associated metabolites
Mannosyl-diinositol-phosphorylceramide; Mannosyl-inositol-phosphorylceramide; 3-O-Sulfogalactosylceramide (d18:1/12:0); 3-O-Sulfogalactosylceramide (d18:1/14:0); 3-O-Sulfogalactosylceramide (d18:1/16:0); 3-O-Sulfogalactosylceramide (d18:1/18:0); 3-O-Sulfogalactosylceramide (d18:1/20:0); 3-O-Sulfogalactosylceramide (d18:1/22:0); 3-O-Sulfogalactosylceramide (d18:1/18:1(9Z)); 3-O-Sulfogalactosylceramide (d18:1/24:1(15Z)); 3-O-Sulfogalactosylceramide (d18:1/26:1(17Z)); Galactosylceramide (d18:1/12:0); Galactosylceramide (d18:1/14:0); SM(d18:1/18:0); SM(d18:0/16:0); SM(d18:1/16:0); SM(d16:1/24:1(15Z)); SM(d17:1/24:0); SM(d17:1/24:1(15Z)); SM(d18:1/24:0); SM(d18:1/26:0); SM(d19:1/24:1(15Z)); SM(d18:0/12:0); SM(d18:0/14:0); SM(d18:0/18:0); SM(d18:0/18:1(11Z)); SM(d18:0/18:1(9Z)); SM(d18:0/20:0); SM(d18:0/22:0); SM(d18:0/22:1(13Z)); SM(d18:0/23:0); SM(d18:0/24:0); SM(d18:0/24:1(15Z)); SM(d18:1/12:0); SM(d18:1/14:0); SM(d18:1/18:1(11Z)); SM(d18:1/18:1(9Z)); SM(d18:1/20:0); SM(d18:1/22:0); SM(d18:1/22:1(13Z)); SM(d18:1/23:0); SM(d18:1/24:1(15Z)); N-Glycoloylganglioside GM2; N-Glycoloylganglioside GM1; Ganglioside GM3 (d18:1/12:0); Ganglioside GM3 (d18:1/9Z-18:1); Ganglioside GM3 (d18:1/16:0); Ganglioside GM3 (d18:1/18:0); Ganglioside GM3 (d18:1/20:0); Ganglioside GM3 (d18:1/22:0); Ganglioside GM3 (d18:1/24:1(15Z)); Ganglioside GM3 (d18:1/26:1(17Z))); Ganglioside GM3 (d18:1/26:0); Ganglioside GM3 (d18:1/24:0); Ganglioside GM3 (d18:1/25:0); Ganglioside GM1 (18:1/12:0); Ganglioside GM1 (18:1/9Z-18:1); Ganglioside GM1 (18:1/16:0); Ganglioside GM1 (18:1/18:0); Ganglioside GM1 (18:1/20:0); Ganglioside GM1 (18:1/22:0); Ganglioside GM1 (d18:1/24:1(15Z)); Ganglioside GM1 (d18:1/26:1(17Z))); Ganglioside GM1 (d18:1/26:0); Ganglioside GM1 (d18:1/24:0); Ganglioside GM1 (d18:1/25:0); Ganglioside GM2 (d18:1/12:0); Ganglioside GM2 (d18:1/9Z-18:1); Ganglioside GM2 (d18:1/16:0); Ganglioside GM2 (d18:1/18:0); Ganglioside GM2 (d18:1/20:0); Ganglioside GM2 (d18:1/22:0); Ganglioside GM2 (d18:1/24:1(15Z)); Ganglioside GM2 (d18:1/26:1(17Z)); Ganglioside GM2 (d18:1/26:0); Ganglioside GM2 (d18:1/24:0); Ganglioside GM2 (d18:1/25:0); Ganglioside GM1 (d18:0/12:0); Ganglioside GM1 (d18:0/14:0); Ganglioside GM1 (d18:0/16:0); Ganglioside GM1 (d18:0/18:0); Ganglioside GM1 (d18:0/18:1(11Z)); Ganglioside GM1 (d18:0/18:1(9Z)); Ganglioside GM1 (d18:0/20:0); Ganglioside GM1 (d18:0/22:0); Ganglioside GM1 (d18:0/22:1(13Z)); Ganglioside GM1 (d18:0/23:0); Ganglioside GM1 (d18:0/24:0); Ganglioside GM1 (d18:0/24:1(15Z)); Ganglioside GM1 (d18:0/25:0); Ganglioside GM1 (d18:0/26:0); Ganglioside GM1 (d18:0/26:1(17Z)); Ganglioside GM1 (d18:1/14:0); Ganglioside GM1 (d18:1/18:1(11Z)); Ganglioside GM1 (d18:1/22:1(13Z)); Ganglioside GM1 (d18:1/23:0); Ganglioside GM2 (d18:0/12:0); Ganglioside GM2 (d18:0/14:0); Ganglioside GM2 (d18:0/16:0); Ganglioside GM2 (d18:0/18:0); Ganglioside GM2 (d18:0/18:1(11Z)); Ganglioside GM2 (d18:0/18:1(9Z)); Ganglioside GM2 (d18:0/20:0); Ganglioside GM2 (d18:0/22:0); Ganglioside GM2 (d18:0/22:1(13Z)); Ganglioside GM2 (d18:0/23:0); Ganglioside GM2 (d18:0/24:0); Ganglioside GM2 (d18:0/24:1(15Z)); Ganglioside GM2 (d18:0/25:0); Ganglioside GM2 (d18:0/26:0); Ganglioside GM2 (d18:0/26:1(17Z)); Ganglioside GM2 (d18:1/14:0); Ganglioside GM2 (d18:1/18:1(11Z)); Ganglioside GM2 (d18:1/22:1(13Z)); Ganglioside GM2 (d18:1/23:0); Ganglioside GM3 (d18:0/12:0); Ganglioside GM3 (d18:0/14:0); Ganglioside GM3 (d18:0/16:0); Ganglioside GM3 (d18:0/18:0); Ganglioside GM3 (d18:0/18:1(11Z)); Ganglioside GM3 (d18:0/18:1(9Z)); Ganglioside GM3 (d18:0/20:0); Ganglioside GM3 (d18:0/22:0); Ganglioside GM3 (d18:0/22:1(13Z)); Ganglioside GM3 (d18:0/23:0); Ganglioside GM3 (d18:0/24:0); Ganglioside GM3 (d18:0/24:1(15Z)); Ganglioside GM3 (d18:0/25:0); Ganglioside GM3 (d18:0/26:0); Ganglioside GM3 (d18:0/26:1(17Z)); Ganglioside GM3 (d18:1/14:0); Ganglioside GM3 (d18:1/18:1(11Z)); Ganglioside GM3 (d18:1/22:1(13Z)); Ganglioside GM3 (d18:1/23:0); Ganglioside GT1b (d18:0/12:0); Ganglioside GT1b (d18:0/14:0); Ganglioside GT1b (d18:0/16:0); Ganglioside GT1b (d18:0/18:0); Ganglioside GT1b (d18:0/18:1(11Z)); Ganglioside GT1b (d18:0/18:1(9Z)); Ganglioside GT1b (d18:0/20:0); Ganglioside GT1b (d18:0/22:0); Ganglioside GT1b (d18:0/22:1(13Z)); Ganglioside GT1b (d18:0/23:0); Ganglioside GT1b (d18:0/24:0); Ganglioside GT1b (d18:0/24:1(15Z)); Ganglioside GT1b (d18:0/25:0); Ganglioside GT1b (d18:0/26:0); Ganglioside GT1b (d18:0/26:1(17Z)); Ganglioside GT1b (d18:1/12:0); Ganglioside GT1b (d18:1/14:0); Ganglioside GT1b (d18:1/16:0); Ganglioside GT1b (d18:1/18:0); Ganglioside GT1b (d18:1/18:1(11Z)); Ganglioside GT1b (d18:1/18:1(9Z)); Ganglioside GT1b (d18:1/20:0); Ganglioside GT1b (d18:1/22:0); Ganglioside GT1b (d18:1/22:1(13Z)); Ganglioside GT1b (d18:1/23:0); Ganglioside GT1b (d18:1/24:0); Ganglioside GT1b (d18:1/24:1(15Z)); Ganglioside GT1b (d18:1/25:0); Ganglioside GT1b (d18:1/26:0); Ganglioside GT1b (d18:1/26:1(17Z)); Ganglioside GT1c (d18:0/12:0); Ganglioside GT1c (d18:0/14:0); Ganglioside GT1c (d18:0/16:0); Ganglioside GT1c (d18:0/18:0); Ganglioside GT1c (d18:0/18:1(11Z)); Ganglioside GT1c (d18:0/18:1(9Z)); Ganglioside GT1c (d18:0/20:0); Ganglioside GT1c (d18:0/22:0); Ganglioside GT1c (d18:0/22:1(13Z)); Ganglioside GT1c (d18:0/23:0); Ganglioside GT1c (d18:0/24:0); Ganglioside GT1c (d18:0/24:1(15Z)); Ganglioside GT1c (d18:0/25:0); Ganglioside GT1c (d18:0/26:0); Ganglioside GT1c (d18:0/26:1(17Z)); Ganglioside GT1c (d18:1/12:0); Ganglioside GT1c (d18:1/14:0); Ganglioside GT1c (d18:1/16:0); Ganglioside GT1c (d18:1/18:0); Ganglioside GT1c (d18:1/18:1(11Z)); Ganglioside GT1c (d18:1/18:1(9Z)); Ganglioside GT1c (d18:1/20:0); Ganglioside GT1c (d18:1/22:0); Ganglioside GT1c (d18:1/22:1(13Z)); Ganglioside GT1c (d18:1/23:0); Ganglioside GT1c (d18:1/24:0); Ganglioside GT1c (d18:1/24:1(15Z)); Ganglioside GT1c (d18:1/25:0); Ganglioside GT1c (d18:1/26:0); Ganglioside GT1c (d18:1/26:1(17Z)); Ganglioside GT2 (d18:0/12:0); Ganglioside GT2 (d18:0/14:0); Ganglioside GT2 (d18:0/16:0); Ganglioside GT2 (d18:0/18:0); Ganglioside GT2 (d18:0/18:1(11Z)); Ganglioside GT2 (d18:0/18:1(9Z)); Ganglioside GT2 (d18:0/20:0); Ganglioside GT2 (d18:0/22:0); Ganglioside GT2 (d18:0/22:1(13Z)); Ganglioside GT2 (d18:0/23:0); Ganglioside GT2 (d18:0/24:0); Ganglioside GT2 (d18:0/24:1(15Z)); Ganglioside GT2 (d18:0/25:0); Ganglioside GT2 (d18:0/26:0); Ganglioside GT2 (d18:0/26:1(17Z)); Ganglioside GT2 (d18:1/12:0); Ganglioside GT2 (d18:1/14:0); Ganglioside GT2 (d18:1/16:0); Ganglioside GT2 (d18:1/18:0); Ganglioside GT2 (d18:1/18:1(11Z)); Ganglioside GT2 (d18:1/18:1(9Z)); Ganglioside GT2 (d18:1/20:0); Ganglioside GT2 (d18:1/22:0); Ganglioside GT2 (d18:1/22:1(13Z)); Ganglioside GT2 (d18:1/23:0); Ganglioside GT2 (d18:1/24:0); Ganglioside GT2 (d18:1/24:1(15Z)); Ganglioside GT2 (d18:1/25:0); Ganglioside GT2 (d18:1/26:0); Ganglioside GT2 (d18:1/26:1(17Z)); Ganglioside GT3 (d18:0/12:0); Ganglioside GT3 (d18:0/14:0); Ganglioside GT3 (d18:0/16:0); Ganglioside GT3 (d18:0/18:0); Ganglioside GT3 (d18:0/18:1(11Z)); Ganglioside GT3 (d18:0/18:1(9Z)); Ganglioside GT3 (d18:0/20:0); Ganglioside GT3 (d18:0/22:0); Ganglioside GT3 (d18:0/22:1(13Z)); Ganglioside GT3 (d18:0/23:0); Ganglioside GT3 (d18:0/24:0); Ganglioside GT3 (d18:0/24:1(15Z)); Ganglioside GT3 (d18:0/25:0); Ganglioside GT3 (d18:0/26:0); Ganglioside GT3 (d18:0/26:1(17Z)); Ganglioside GT3 (d18:1/12:0); Ganglioside GT3 (d18:1/14:0); Ganglioside GT3 (d18:1/16:0); Ganglioside GT3 (d18:1/18:0); Ganglioside GT3 (d18:1/18:1(11Z)); Ganglioside GT3 (d18:1/18:1(9Z)); Ganglioside GT3 (d18:1/20:0); Ganglioside GT3 (d18:1/22:0); Ganglioside GT3 (d18:1/22:1(13Z)); Ganglioside GT3 (d18:1/23:0); Ganglioside GT3 (d18:1/24:0); Ganglioside GT3 (d18:1/24:1(15Z)); Ganglioside GT3 (d18:1/25:0); Ganglioside GT3 (d18:1/26:0); Ganglioside GT3 (d18:1/26:1(17Z)); Ganglioside GD3 (d18:1/12:0); Ganglioside GD3 (d18:1/9Z-18:1); Ganglioside GD3 (d18:1/16:0); Ganglioside GD3 (d18:1/18:0); Ganglioside GD3 (d18:1/20:0); Ganglioside GD3 (d18:1/22:0); Ganglioside GD3 (d18:1/24:1(15Z)); Ganglioside GD3 (d18:1/26:1(17Z)); Ganglioside GD3 (d18:1/26:0); Ganglioside GD3 (d18:1/24:0); Ganglioside GD3 (d18:1/25:0); Ganglioside GD2 (d18:1/12:0); Ganglioside GD2 (d18:1/9Z-18:1); Ganglioside GD2 (d18:1/16:0); Ganglioside GD2 (d18:1/18:0); Ganglioside GD2 (d18:1/20:0); Ganglioside GD2 (d18:1/22:0); Ganglioside GD2 (d18:1/24:1(15Z)); Ganglioside GD2 (d18:1/26:1(15Z)); Ganglioside GD2 (d18:1/26:0); Ganglioside GD2 (d18:1/24:0); Ganglioside GD2 (d18:1/25:0); Ganglioside GD1a (d18:0/12:0); Ganglioside GD1a (d18:0/14:0); Ganglioside GD1a (d18:0/16:0); Ganglioside GD1a (d18:0/18:0); Ganglioside GD1a (d18:0/18:1(11Z)); Ganglioside GD1a (d18:0/18:1(9Z)); Ganglioside GD1a (d18:0/20:0); Ganglioside GD1a (d18:0/22:0); Ganglioside GD1a (d18:0/22:1(13Z)); Ganglioside GD1a (d18:0/23:0); Ganglioside GD1a (d18:0/24:0); Ganglioside GD1a (d18:0/24:1(15Z)); Ganglioside GD1a (d18:0/25:0); Ganglioside GD1a (d18:0/26:0); Ganglioside GD1a (d18:0/26:1(17Z)); Ganglioside GD1a (d18:1/12:0); Ganglioside GD1a (d18:1/14:0); Ganglioside GD1a (d18:1/16:0); Ganglioside GD1a (d18:1/18:0); Ganglioside GD1a (d18:1/18:1(11Z)); Ganglioside GD1a (d18:1/18:1(9Z)); Ganglioside GD1a (d18:1/20:0); Ganglioside GD1a (d18:1/22:0); Ganglioside GD1a (d18:1/22:1(13Z)); Ganglioside GD1a (d18:1/23:0); Ganglioside GD1a (d18:1/24:0); Ganglioside GD1a (d18:1/24:1(15Z)); Ganglioside GD1a (d18:1/25:0); Ganglioside GD1a (d18:1/26:0); Ganglioside GD1a (d18:1/26:1(17Z)); Ganglioside GD1b (d18:0/12:0); Ganglioside GD1b (d18:0/14:0); Ganglioside GD1b (d18:0/16:0); Ganglioside GD1b (d18:0/18:0); Ganglioside GD1b (d18:0/18:1(11Z)); Ganglioside GD1b (d18:0/18:1(9Z)); Ganglioside GD1b (d18:0/20:0); Ganglioside GD1b (d18:0/22:0); Ganglioside GD1b (d18:0/22:1(13Z)); Ganglioside GD1b (d18:0/23:0); Ganglioside GD1b (d18:0/24:0); Ganglioside GD1b (d18:0/24:1(15Z)); Ganglioside GD1b (d18:0/25:0); Ganglioside GD1b (d18:0/26:0); Ganglioside GD1b (d18:0/26:1(17Z)); Ganglioside GD1b (d18:1/12:0); Ganglioside GD1b (d18:1/14:0); Ganglioside GD1b (d18:1/16:0); Ganglioside GD1b (d18:1/18:0); Ganglioside GD1b (d18:1/18:1(11Z)); Ganglioside GD1b (d18:1/18:1(9Z)); Ganglioside GD1b (d18:1/20:0); Ganglioside GD1b (d18:1/22:0); Ganglioside GD1b (d18:1/22:1(13Z)); Ganglioside GD1b (d18:1/23:0); Ganglioside GD1b (d18:1/24:0); Ganglioside GD1b (d18:1/24:1(15Z)); Ganglioside GD1b (d18:1/25:0); Ganglioside GD1b (d18:1/26:0); Ganglioside GD1b (d18:1/26:1(17Z)); Ganglioside GD2 (d18:0/12:0); Ganglioside GD2 (d18:0/14:0); Ganglioside GD2 (d18:0/16:0); Ganglioside GD2 (d18:0/18:0); Ganglioside GD2 (d18:0/18:1(11Z)); Ganglioside GD2 (d18:0/18:1(9Z)); Ganglioside GD2 (d18:0/20:0); Ganglioside GD2 (d18:0/22:0); Ganglioside GD2 (d18:0/22:1(13Z)); Ganglioside GD2 (d18:0/23:0); Ganglioside GD2 (d18:0/24:0); Ganglioside GD2 (d18:0/24:1(15Z)); Ganglioside GD2 (d18:0/25:0); Ganglioside GD2 (d18:0/26:0); Ganglioside GD2 (d18:0/26:1(17Z)); Ganglioside GD2 (d18:1/14:0); Ganglioside GD2 (d18:1/18:1(11Z)); Ganglioside GD2 (d18:1/22:1(13Z)); Ganglioside GD2 (d18:1/23:0); Ganglioside GD3 (d18:0/12:0); Ganglioside GD3 (d18:0/14:0); Ganglioside GD3 (d18:0/16:0); Ganglioside GD3 (d18:0/18:0); Ganglioside GD3 (d18:0/18:1(11Z)); Ganglioside GD3 (d18:0/18:1(9Z)); Ganglioside GD3 (d18:0/20:0); Ganglioside GD3 (d18:0/22:0); Ganglioside GD3 (d18:0/22:1(13Z)); Ganglioside GD3 (d18:0/23:0); Ganglioside GD3 (d18:0/24:0); Ganglioside GD3 (d18:0/24:1(15Z)); Ganglioside GD3 (d18:0/25:0); Ganglioside GD3 (d18:0/26:0); Ganglioside GD3 (d18:0/26:1(17Z)); Ganglioside GD3 (d18:1/14:0); Ganglioside GD3 (d18:1/18:1(11Z)); Ganglioside GD3 (d18:1/22:1(13Z)); Ganglioside GD3 (d18:1/23:0); Ganglioside GQ1c (d18:0/12:0); Ganglioside GQ1c (d18:0/14:0); Ganglioside GQ1c (d18:0/16:0); Ganglioside GQ1c (d18:0/18:0); Ganglioside GQ1c (d18:0/18:1(11Z)); Ganglioside GQ1c (d18:0/18:1(9Z)); Ganglioside GQ1c (d18:0/20:0); Ganglioside GQ1c (d18:0/22:0); Ganglioside GQ1c (d18:0/22:1(13Z)); Ganglioside GQ1c (d18:0/23:0); Ganglioside GQ1c (d18:0/24:0); Ganglioside GQ1c (d18:0/24:1(15Z)); Ganglioside GQ1c (d18:0/25:0); Ganglioside GQ1c (d18:0/26:0); Ganglioside GQ1c (d18:0/26:1(17Z)); Ganglioside GQ1c (d18:1/12:0); Ganglioside GQ1c (d18:1/14:0); Ganglioside GQ1c (d18:1/16:0); Ganglioside GQ1c (d18:1/18:0); Ganglioside GQ1c (d18:1/18:1(11Z)); Ganglioside GQ1c (d18:1/18:1(9Z)); Ganglioside GQ1c (d18:1/20:0); Ganglioside GQ1c (d18:1/22:0); Ganglioside GQ1c (d18:1/22:1(13Z)); Ganglioside GQ1c (d18:1/23:0); Ganglioside GQ1c (d18:1/24:0); Ganglioside GQ1c (d18:1/24:1(15Z)); Ganglioside GQ1c (d18:1/25:0); Ganglioside GQ1c (d18:1/26:0); Ganglioside GQ1c (d18:1/26:1(17Z)); SM(d18:1/26:1(17Z)); SM(d18:0/14:1(9Z)(OH)); SM(d18:0/16:1(9Z)(OH)); SM(d18:0/16:1(9Z)); SM(d18:0/20:2(11Z,14Z)); SM(d18:0/22:1(13Z)(OH)); SM(d18:0/22:2(13Z,16Z)(OH)); SM(d18:0/22:3(10Z,13Z,16Z)); SM(d18:0/24:1(15Z)(OH))

## Gene Ontology
Component: membrane; cell part; endoplasmic reticulum membrane; integral to membrane; intrinsic to membrane; organelle membrane; membrane part
Function: transferase activity, transferring glycosyl groups; transferase activity, transferring hexosyl groups; transferase activity; catalytic activity
Process: metabolic process; macromolecule metabolic process; macromolecule modification; protein modification process; gpi anchor biosynthetic process; protein amino acid lipidation

## References
PMID 15489334, PMID 16710414, PMID 16303743, PMID 11226175, PMID 16767100

Protein: GPI mannosyltransferase 1 (gene PIGM, UniProt Q9H3S5, HMDBP02955, locus 1q23.2); also called GPI mannosyltransferase I, GPI-MT-I, PIG-M, Phosphatidylinositol-glycan biosynthesis class M protein (part 2 of 2)